Atrazine degradation in Ligilactobacillus salivarius
Subsystem of Lactobacillus salivarius strain 01M14315 (Tjmoutinho/Lactobacillus), a genome-scale metabolic model of Ligilactobacillus salivarius. It holds 4 reactions and 3 genes.
The model file names no subsystems; reactions are grouped by the subsystem or pathway that their identifiers have in BiGG, VMH, KEGG or MetaCyc, so a group may be only a fragment of its pathway.

- H2O + H+ + Cyromazine ⇌ NH3 + N-Cyclopropylammeline in the cytosol. rxn04779 (EC 3.5.4.-), encoded by 1624__SBML_DOTHSBML_DOT__peg_._501.
- H2O + H+ + N-Cyclopropylammeline ⇌ NH3 + N-Cyclopropylammelide in the cytosol. rxn04780 (EC 3.5.4.-), encoded by 1624__SBML_DOTHSBML_DOT__peg_._501.
- H2O + H+ + N-Cyclopropylammelide ⇌ Cyanuric acid + Cyclopropylamine in the cytosol. rxn04781 (EC 3.5.4.-), encoded by 1624__SBML_DOTHSBML_DOT__peg_._501.
- H2O + Biuret ⇌ NH3 + Allophanate in the cytosol. biuret amidohydrolase (EC 3.5.1.84), encoded by 1624__SBML_DOTHSBML_DOT__peg_._192 or 1624__SBML_DOTHSBML_DOT__peg_._471.

Genes: 1624__SBML_DOTHSBML_DOT__peg_._501, 1624__SBML_DOTHSBML_DOT__peg_._192, 1624__SBML_DOTHSBML_DOT__peg_._471